One subsystem of Roseobacter-litoralis-strain-B14 (27410/27410-2020-group-project-group11_-roseobacter), a genome-scale metabolic model of Roseobacter litoralis: 38 reactions and 37 genes.
The model file names no subsystems; reactions are grouped by the subsystem or pathway that their identifiers have in BiGG, VMH, KEGG or MetaCyc, so a group may be only a fragment of its pathway.

1. Acetylornithine deacetylase, EC 3.5.1.16
   N2-Acetyl-L-ornithine + H2O → Acetate + Ornithine  (cytosol)
   Genes: WP_187428706.1

2. Ornithine cyclodeaminase, EC 4.3.1.12
   Ornithine → Ammonium + L-Proline  (cytosol)
   Genes: WP_187428855.1 or WP_187431001.1

3. Proline dehydrogenase, EC 1.5.99.8
   Flavin adenine dinucleotide oxidized + L-Proline → 1-Pyrroline-5-carboxylate + Flavin adenine dinucleotide reduced + H+  (cytosol)
   Genes: WP_187432361.1

4. 1-pyrroline-5-carboxylate dehydrogenase, EC 1.5.1.12
   1-Pyrroline-5-carboxylate + 2 H2O + Nicotinamide adenine dinucleotide → L-Glutamate + H+ + Nicotinamide adenine dinucleotide - reduced  (cytosol)
   Genes: WP_187432361.1

5. N-acetylglutamate synthase, EC 2.3.1.1
   Acetyl-CoA + L-Glutamate → N-Acetyl-L-glutamate + Coenzyme A + H+  (cytosol)
   Genes: WP_187428433.1

6. Acetylglutamate kinase, EC 2.7.2.8
   N-Acetyl-L-glutamate + ATP → N-Acetyl-L-glutamyl 5-phosphate + ADP  (cytosol)
   Genes: WP_187431581.1

7. N-acetyl-g-glutamyl-phosphate reductase, EC 1.2.1.38
   N-Acetyl-L-glutamate 5-semialdehyde + Nicotinamide adenine dinucleotide phosphate + Phosphate ⇌ N-Acetyl-L-glutamyl 5-phosphate + H+ + Nicotinamide adenine dinucleotide phosphate - reduced  (cytosol)

8. Glutamate 5-kinase, EC 2.7.2.11
   ATP + L-Glutamate → ADP + L-Glutamate 5-phosphate  (cytosol)
   Genes: WP_187430765.1

9. Glutamate-5-semialdehyde dehydrogenase, EC 1.2.1.41
   L-Glutamate 5-phosphate + H+ + Nicotinamide adenine dinucleotide phosphate - reduced → L-Glutamate 5-semialdehyde + Nicotinamide adenine dinucleotide phosphate + Phosphate  (cytosol)
   Genes: WP_187430764.1

10. L-glutamate 5-semialdehyde dehydratase (spontaneous)
   L-Glutamate 5-semialdehyde → 1-Pyrroline-5-carboxylate + H+ + H2O  (cytosol)
   Genes: none (spontaneous)

11. Pyrroline-5-carboxylate reductase, EC 1.5.1.2
   1-Pyrroline-5-carboxylate + 2 H+ + Nicotinamide adenine dinucleotide phosphate - reduced → Nicotinamide adenine dinucleotide phosphate + L-Proline  (cytosol)
   Genes: WP_187428321.1

12. Pyrroline-5-carboxylate reductase(nadh), EC 1.5.99.8
   1-Pyrroline-5-carboxylate + 2 H+ + Nicotinamide adenine dinucleotide - reduced → Nicotinamide adenine dinucleotide + L-Proline  (cytosol)
   Genes: WP_187428321.1

13. 2-keto-4-methylthiobutyrate transamination, EC 2.6.1.5, 2.6.1.57
   L-Glutamate + 2-keto-4-methylthiobutyrate → 2-Oxoglutarate + L-Methionine  (cytosol)
   Genes: WP_187428058.1 or WP_187432265.1

14. 4-aminobutyrate transaminase, EC 2.6.1.19
   4-Aminobutanoate + 2-Oxoglutarate → L-Glutamate + Succinic semialdehyde  (cytosol)
   Genes: WP_187429556.1

15. Gamma-hydroxybutyrate dehydrogenase (NADH), EC 1.1.1.61
   H+ + Nicotinamide adenine dinucleotide - reduced + Succinic semialdehyde ⇌ Gamma-hydroxybutyrate + Nicotinamide adenine dinucleotide  (cytosol)
   Genes: WP_187428254.1

16. Succinate-semialdehyde dehydrogenase (NAD), EC 1.2.1.24
   H2O + Nicotinamide adenine dinucleotide + Succinic semialdehyde → 2 H+ + Nicotinamide adenine dinucleotide - reduced + Succinate  (cytosol)
   Genes: WP_187428052.1 or WP_187428254.1 or WP_187432222.1 or WP_187432358.1

17. Succinate-semialdehyde dehydrogenase (NADP), EC 1.2.1.79
   H2O + Nicotinamide adenine dinucleotide phosphate + Succinic semialdehyde → 2 H+ + Nicotinamide adenine dinucleotide phosphate - reduced + Succinate  (cytosol)
   Genes: WP_187428052.1 or WP_187428222.1 or WP_187432222.1 or WP_187432358.1

18. Putrescine Transaminase, EC 2.6.1.82
   2-Oxoglutarate + Putrescine → 4-Aminobutanal + L-Glutamate  (cytosol)

19. Aminobutyraldehyde dehydrogenase, EC 1.2.1.3
   4-Aminobutanal + H2O + Nicotinamide adenine dinucleotide → 4-Aminobutanoate + 2 H+ + Nicotinamide adenine dinucleotide - reduced  (cytosol)
   Genes: WP_187430337.1

20. Ornithine Decarboxylase, EC 4.1.1.17
   H+ + Ornithine → CO2 + Putrescine  (cytosol)
   Genes: WP_187430592.1

21. Spermidine synthase, EC 2.5.1.16
   S-Adenosylmethioninamine + Putrescine → 5-Methylthioadenosine + H+ + Spermidine  (cytosol)

22. 5  methylthioadenosine phosphorylase, EC 2.4.2.28
   5-Methylthioadenosine + Phosphate → Adenine + 5-Methylthio-5-deoxy-D-ribose 1-phosphate  (cytosol)
   Genes: WP_187429950.1

23. 5-methylthioribose-1-phosphate isomerase, EC 5.3.1.23
   5-Methylthio-5-deoxy-D-ribose 1-phosphate ⇌ 5-Methylthio-5-deoxy-D-ribulose 1-phosphate  (cytosol)
   Genes: WP_187430326.1 or WP_187430327.1

24. 5-Methylthio-5-deoxy-D-ribulose 1-phosphate dehydratase, EC 4.2.1.109
   5-Methylthio-5-deoxy-D-ribulose 1-phosphate → H2O + 2,3-diketo-5-methylthio-1-phosphopentane  (cytosol)

25. 2,3-diketo-5-methylthio-1-phosphopentane degradation reaction
   3 H2O + 2 Nicotinamide adenine dinucleotide + 2,3-diketo-5-methylthio-1-phosphopentane → Formate + 4 H+ + 2 Nicotinamide adenine dinucleotide - reduced + Phosphate + 2-keto-4-methylthiobutyrate  (cytosol)

26. Adenosylmethionine decarboxylase, EC 4.1.1.50
   S-Adenosyl-L-methionine + H+ → S-Adenosylmethioninamine + CO2  (cytosol)

27. Aminopeptidase (pro-gly)
   H2O + L-Prolinylglycine → Glycine + L-Proline  (cytosol)
   Genes: WP_187428722.1 or WP_187429331.1 or WP_187430386.1

28. Argininosuccinate synthase, EC 6.3.4.5
   L-Aspartate + ATP + L-Citrulline → AMP + N(omega)-(L-Arginino)succinate + H+ + Diphosphate  (cytosol)
   Genes: WP_187428460.1

29. Argininosuccinate lyase, EC 4.3.2.1
   N(omega)-(L-Arginino)succinate ⇌ L-Arginine + Fumarate  (cytosol)
   Genes: WP_187430287.1

30. Arginine decarboxylase, EC 4.1.1.19
   L-Arginine + H+ → Agmatine + CO2  (cytosol)
   Genes: WP_187429559.1

31. Agmatinase, EC 3.5.3.11
   Agmatine + H2O → Putrescine + Urea  (cytosol)
   Genes: WP_187430375.1 or WP_187430634.1 or WP_187431000.1

32. L Arginine pyruvate transaminase, EC 2.6.1.84
   L-Arginine + Pyruvate ⇌ L-Alanine + 2-Oxoarginine  (cytosol)
   Genes: WP_187429939.1

33. Oxoarginine decarboxylase, EC 4.1.1.75
   H+ + 2-Oxoarginine → CO2 + 4-Guanidinobutanal  (cytosol)
   Genes: WP_187431156.1

34. 4 Guanidinobutanoate, EC 1.2.1.54
   H2O + Nicotinamide adenine dinucleotide + 4-Guanidinobutanal → 2 H+ + Nicotinamide adenine dinucleotide - reduced + 4 Guanidinobutanoate  (cytosol)
   Genes: WP_187431629.1

35. 4-Guanidinobutanoate amidinohydrolase, EC 3.5.3.7
   H2O + 4 Guanidinobutanoate → 4-Aminobutanoate + Urea  (cytosol)
   Genes: WP_187430376.1

36. Carbamoyl-phosphate synthase (glutamine-hydrolysing), EC 6.3.5.5
   2 ATP + L-Glutamine + H2O + Bicarbonate → 2 ADP + Carbamoyl phosphate + L-Glutamate + 2 H+ + Phosphate  (cytosol)
   Genes: WP_187429022.1 or WP_187431174.1 or (WP_187429022.1 and WP_187431174.1)

37. 5-methylthioribose kinase, EC 2.7.1.100
   5-Methylthio-D-ribose + ATP → ADP + H+ + 5-Methylthio-5-deoxy-D-ribose 1-phosphate  (cytosol)
   Genes: WP_187430327.1

38. N-acetylornithine deacetylase
   N-Acetyl-L-glutamate 5-semialdehyde + H2O → Acetate + L-Glutamate 5-semialdehyde  (cytosol)
   Genes: WP_187428706.1

Genes: WP_187429556.1, WP_187430337.1, WP_187431581.1, WP_187428433.1, WP_187428706.1, WP_187430375.1, WP_187430634.1, WP_187431000.1, WP_187428722.1, WP_187429331.1, WP_187430386.1, WP_187429559.1, WP_187430287.1, WP_187428460.1, WP_187429939.1, WP_187429022.1, WP_187431174.1, WP_187430764.1, WP_187431629.1, WP_187428254.1, WP_187430765.1, WP_187430376.1, WP_187429950.1, WP_187430326.1, WP_187430327.1, WP_187431156.1, WP_187428855.1, WP_187431001.1, WP_187430592.1, WP_187432361.1, WP_187428321.1, WP_187428052.1, WP_187432222.1, WP_187432358.1, WP_187428222.1, WP_187428058.1, WP_187432265.1

Subsystem: Arginine and proline metabolism